C_acetobutylicum (DriesClose/Validation-PaRMMoSaHN): 4-aminophenol degradation
Organism: an organism or community that the file does not name
3 reactions and 1 gene.

1. 3-oxoadipate:NAD+ oxidoreductase, EC 1.3.1.32
   H+ + NADH + Maleylacetate -> NAD + 3-Oxoadipate  (cytosol)
   Genes: BCPNCO_18690

2. 3-oxoadipate:NADP+ oxidoreductase, EC 1.3.1.32
   H+ + NADPH + Maleylacetate -> NADP + 3-Oxoadipate  (cytosol)
   Genes: BCPNCO_18690

3. maleylacetate reductase, EC 1.3.1.32
   H+ + NADH + 5-Methylmaleylacetate -> NAD + 2-Methyl-3-oxoadipate  (cytosol)
   Genes: BCPNCO_18690